AGORA2 Capnocytophaga sp CM59: Glutathione metabolism
Organism: Capnocytophaga sp CM59
4 reactions and 3 genes.

1. (5-Glutamyl)-peptide:amino-acid 5-glutamyltransferase, EC 2.3.2.2
   L-3-Cyanoalanine + L-glutamate + H+ <=> gamma-Glutamyl-beta-cyanoalanine + H2O  (cytosol)
   Genes: HMPREF1154_RS03205

2. (5-Glutamyl)-peptide:amino-acid 5-glutamyltransferase, EC 2.3.2.2
   L-3-Cyanoalanine + L-glutamate + 2 H+ => gamma-Glutamyl-3-aminopropiononitrile + CO2 + H2O  (cytosol)
   Genes: HMPREF1154_RS03205

3. Alanyl Aminopeptidase (Cys-Gly), EC 3.4.11.1, 3.4.11.2, 3.4.11.23, 3.4.13.-, 3.4.13.18
   L-cysteinylglycine + H2O => L-cysteine + Glycine  (cytosol)
   Genes: HMPREF1154_RS12200 or HMPREF1154_RS12000

4. Gamma-glutamyltransferase, EC 2.3.2.2
   L-cysteinylglycine + L-glutamate => Reduced glutathione + H2O  (cytosol)
   Genes: HMPREF1154_RS03205

Genes: HMPREF1154_RS03205, HMPREF1154_RS12200, HMPREF1154_RS12000